One subsystem of 774.13 (emmamglass/PATHGENN), a genome-scale metabolic model of Bartonella bacilliformis: 8 reactions and 6 genes.
The model file names no subsystems; reactions are grouped by the subsystem or pathway that their identifiers have in BiGG, VMH, KEGG or MetaCyc, so a group may be only a fragment of its pathway.
Identifiers like bbk:BARBAKC583_0631 are KEGG genes, often of other species, which seem to stand in for this genome's matching genes.

1. 5-Amino-6-(5-Phosphoribitylamino)Uracil:Nadp+ 1'-Oxidoreductase, EC 1.1.1.193
   5-Amino-6--5-phosphoribitylaminouracil + NADP ⇌ NADPH + H+ + 5-Amino-6--5-phosphoribosylaminouracil  (cytosol)
   Genes: bbk:BARBAKC583_0631

2. 3,4-Dihydroxy-2-butanone 4-phosphate synthase, EC 4.1.99.12
   D-Ribulose5-phosphate → Formate + 3-4-dihydroxy-2-butanone4-phosphate + H+  (cytosol)
   Genes: bbk:BARBAKC583_0398

3. 5-amino-6-(D-ribitylamino)uracil butanedionetransferase, EC 2.5.1.78
   4--1-D-Ribitylamino-5-aminouracil + 3-4-dihydroxy-2-butanone4-phosphate → 6-7-Dimethyl-8--1-D-ribityllumazine + 2 H2O + Phosphate + H+  (cytosol)
   Genes: bbk:BARBAKC583_0633

4. 6,7-Dimethyl-8-(1-D-ribityl)lumazine:6,7-dimethyl-8-(1-D-ribityl), EC 2.5.1.9
   H+ + 2 6-7-Dimethyl-8--1-D-ribityllumazine → Riboflavin + 4--1-D-Ribitylamino-5-aminouracil  (cytosol)
   Genes: bbk:BARBAKC583_0632

5. ATP:riboflavin 5'-phosphotransferase, EC 2.7.1.26
   Riboflavin + ATP ⇌ ADP + FMN  (cytosol)
   Genes: sbr:SY1_23010 or bbk:BARBAKC583_1163

6. ATP:FMN adenylyltransferase, EC 2.7.7.2
   ATP + FMN → FAD + PPi  (cytosol)
   Genes: sbr:SY1_23010 or bbk:BARBAKC583_1163

7. GTP 7,8-8,9-dihydrolase (diphosphate-forming), EC 3.5.4.25
   3 H2O + GTP → PPi + Formate + 3 H+ + 2,5-Diamino-6-(5'-phosphoribosylamino)-4-pyrimidineone  (cytosol)
   Genes: bbk:BARBAKC583_0398

8. 2,5-Diamino-6-hydroxy-4-(5-phosphoribosylamino)-pyrimidine 2-aminohydrolase, EC 3.5.4.26
   2,5-Diamino-6-(5'-phosphoribosylamino)-4-pyrimidineone + H2O + H+ → 5-Amino-6--5-phosphoribosylaminouracil + NH3  (cytosol)
   Genes: bbk:BARBAKC583_0631

Subsystem: Riboflavin metabolism